AGORA 1.03 Streptococcus pseudopneumoniae IS7493: Terpenoid backbone biosynthesis
Organism: Streptococcus pseudopneumoniae IS7493
11 reactions and 2 genes.

reaction | equation | compartment | EC | gene rule | PMID
DXPS: 1-deoxy-D-xylulose 5-phosphate synthase | Glyceraldehyde 3-phosphate + proton + pyruvate → carbon dioxide + 1-deoxy-D-xylulose 5-phosphate | cytosol | 2.2.1.7 | - | -
DXPRIi: 1-deoxy-D-xylulose reductoisomerase | 1-deoxy-D-xylulose 5-phosphate + proton + Nicotinamide adenine dinucleotide phosphate - reduced → 2-C-methyl-D-erythritol 4-phosphate + Nicotinamide adenine dinucleotide phosphate | cytosol | 1.1.1.267 | - | -
MEPCT: 2-C-methyl-D-erythritol 4-phosphate cytidylyltransferase | 2-C-methyl-D-erythritol 4-phosphate + CTP + proton → 4-(cytidine 5-diphospho)-2-C-methyl-D-erythritol + Diphosphate | cytosol | 2.7.7.60 | g.23632.CDS.1995 | -
CDPMEK: 4-(cytidine 5-diphospho)-2-C-methyl-D-erythritol kinase | 4-(cytidine 5-diphospho)-2-C-methyl-D-erythritol + ATP → 2-phospho-4-(cytidine 5-diphospho)-2-C-methyl-D-erythritol + ADP + proton | cytosol | 2.7.1.148 | - | -
MECDPS: 2-C-methyl-D-erythritol 2,4-cyclodiphosphate synthase | 2-phospho-4-(cytidine 5-diphospho)-2-C-methyl-D-erythritol → 2-C-methyl-D-erythritol 2,4-cyclodiphosphate + CMP | cytosol | 4.6.1.12 | - | -
MECDPDH2: 2C-methyl-D-erythritol 2,4 cyclodiphosphate dehydratase | 2-C-methyl-D-erythritol 2,4-cyclodiphosphate + Nicotinamide adenine dinucleotide - reduced → 1-hydroxy-2-methyl-2-(E)-butenyl 4-diphosphate + Water + Nicotinamide adenine dinucleotide | cytosol | - | - | -
DMPPS: 1-hydroxy-2-methyl-2-(E)-butenyl 4-diphosphate reductase (dmpp) | 1-hydroxy-2-methyl-2-(E)-butenyl 4-diphosphate + proton + Nicotinamide adenine dinucleotide - reduced → Dimethylallyl diphosphate + Water + Nicotinamide adenine dinucleotide | cytosol | 1.17.1.2 | - | -
GGTT: geranylgeranyltranstransferase | 2-trans,6-trans,10-trans-geranylgeranyl diphosphate(3-) + Isopentenyl diphosphate → all-trans-Pentaprenyl diphosphate + Diphosphate | cytosol | 2.5.1.81 | g.23632.CDS.1426 | -
PPTT: trans-pentaprenyltranstransferase | Isopentenyl diphosphate + all-trans-Pentaprenyl diphosphate → all-trans-Hexaprenyl diphosphate + Diphosphate | cytosol | 2.5.1.- | g.23632.CDS.1426 | -
HEXTT: trans-hexaprenyltranstransferase | all-trans-Hexaprenyl diphosphate + Isopentenyl diphosphate → all-trans-Heptaprenyl diphosphate + Diphosphate | cytosol | 2.5.1.- | g.23632.CDS.1426 | -
HETT: all-trans-Heptaprenyltransferase | all-trans-Heptaprenyl diphosphate + Isopentenyl diphosphate → all-trans-Octaprenyl diphosphate + Diphosphate | cytosol | - | g.23632.CDS.1426 | -